Propanoate metabolism in Sutterella sp. KLE1602
Subsystem of 1574262.0 (lanl/friendlyNets), a genome-scale metabolic model of Sutterella sp. KLE1602. It holds 3 reactions and 7 genes.
The model file names no subsystems; reactions are grouped by the subsystem or pathway that their identifiers have in BiGG, VMH, KEGG or MetaCyc, so a group may be only a fragment of its pathway.

reaction | equation | compartment | EC | gene rule | PMID
aldose reductase (methylglyoxal) | 2-Oxopropanal + NADPH + H+ <-> Acetol + NADP | cytosol | 1.1.1.- | WP_062332889.1 or WP_005434894.1 | -
Propane-1,3-diol:NAD+ 1-oxidoreductase | Propanal + NADH + H+ <-> Optal + NAD | cytosol | 1.1.1.1, 1.1.1.202 | WP_062332589.1 | -
2-oxobutanoate:ferredoxin 2-oxidoreductase (CoA-propanoylating) | CoA + 2-Oxobutyrate + 2 Oxidizedferredoxin -> Propionyl-CoA + CO2 + H+ + 2 Reducedferredoxin | cytosol | 1.2.7.1, 1.2.7.2 | WP_196793848.1 or WP_062330770.1 or WP_005434209.1 or WP_062330774.1 | -